KBase model GCF_000055785.1: Phenylalanine, tyrosine and tryptophan biosynthesis
Organism: Chromohalobacter israelensis DSM 3043
18 reactions and 17 genes.
The model file names no subsystems; reactions are grouped by the subsystem or pathway that their identifiers have in BiGG, VMH, KEGG or MetaCyc, so a group may be only a fragment of its pathway.

reaction | equation | compartment | EC | gene rule | PMID
ATP:shikimate 3-phosphotransferase | ATP + Shikimate <-> ADP + H+ + 3-phosphoshikimate | cytosol | 2.7.1.71 | aroK | -
Phosphoenolpyruvate:3-phosphoshikimate 5-O-(1-carboxyvinyl)-transferase | Phosphoenolpyruvate + 3-phosphoshikimate <-> Phosphate + 5-O--1-Carboxyvinyl-3-phosphoshikimate | cytosol | 2.5.1.19 | CSAL_RS11030 | -
5-O-(1-Carboxyvinyl)-3-phosphoshikimate phosphate-lyase (chorismate-forming) | 5-O--1-Carboxyvinyl-3-phosphoshikimate -> Phosphate + Chorismate | cytosol | 4.2.3.5 | aroC | -
Chorismate pyruvate-lyase (amino-accepting) | L-Glutamine + Chorismate -> Pyruvate + L-Glutamate + H+ + Anthranilate | cytosol | 4.1.3.27 | CSAL_RS11810 and trpE | -
N-(5-Phospho-D-ribosyl)anthranilate:pyrophosphate phosphoribosyl-transferase | Anthranilate + PRPP -> PPi + H+ + N-5-phosphoribosyl-anthranilate | cytosol | 2.4.2.18 | trpD | -
N-(5-Phospho-beta-D-ribosyl)anthranilate ketol-isomerase | N-5-phosphoribosyl-anthranilate <-> 1-(2-carboxyphenylamino)-1-deoxyribulose 5-phosphate | cytosol | 5.3.1.24 | CSAL_RS06410 | -
1-(2-Carboxyphenylamino)-1-deoxy-D-ribulose-5-phosphate carboxy-lyase(cyclizing) | H+ + 1-(2-carboxyphenylamino)-1-deoxyribulose 5-phosphate -> H2O + CO2 + Indoleglycerol phosphate | cytosol | 4.1.1.48 | trpC | -
(1S,2R)-1-C-(indol-3-yl)glycerol 3-phosphate D-glyceraldehyde-3-phosphate-lyase | Indoleglycerol phosphate <-> Glyceraldehyde3-phosphate + indol | cytosol | 4.1.2.8, 4.2.1.20 | trpA and trpB | -
L-serine hydro-lyase (adding indole; L-tryptophan-forming) | L-Serine + indol -> H2O + L-Tryptophan | cytosol | 4.2.1.122, 4.2.1.20 | trpA and trpB | -
chorismate pyruvate-lyase (amino-accepting; anthranilate-forming) | NH3 + Chorismate -> H2O + Pyruvate + H+ + Anthranilate | cytosol | 4.1.3.27 | CSAL_RS11810 and trpE | -
Chorismate pyruvatemutase | Chorismate -> Prephenate | cytosol | 5.4.99.5 | - | -
Prephenate:NAD+ oxidoreductase(decarboxylating) | NAD + Prephenate -> NADH + CO2 + p-hydroxyphenylpyruvate | cytosol | 1.3.1.12 | CSAL_RS11030 | -
Prephenate:NADP+ oxidoreductase(decarboxylating) | NADP + Prephenate -> NADPH + CO2 + p-hydroxyphenylpyruvate | cytosol | 1.3.1.13 | CSAL_RS11030 | -
prephenate hydro-lyase (decarboxylating; phenylpyruvate-forming) | H+ + Prephenate -> H2O + CO2 + Phenylpyruvate | cytosol | 4.2.1.51, 4.2.1.91 | pheA | -
Shikimate:NADP+ 3-oxidoreductase | NADP + Shikimate <-> NADPH + H+ + 3-Dehydroshikimate | cytosol | 1.1.1.25, 1.1.1.282 | aroE or CSAL_RS01470 | -
Phosphoenolpyruvate:D-erythrose-4-phosphate C-(1-carboxyvinyl)transferase (phosphate hydrolysing, 2-carboxy-2-oxoethyl-forming) | H2O + Phosphoenolpyruvate + D-Erythrose4-phosphate -> Phosphate + DAHP | cytosol | 2.5.1.54, 4.1.2.15 | CSAL_RS08275 and CSAL_RS03035 | -
2-Dehydro-3-deoxy-D-arabino-heptonate 7-phosphate phosphate-lyase (cyclyzing) | DAHP -> Phosphate + 5-Dehydroquinate | cytosol | 4.2.3.4 | aroB | -
3-Dehydroquinate hydro-lyase | 5-Dehydroquinate -> H2O + 3-Dehydroshikimate | cytosol | 4.2.1.10 | aroQ and aroQ | -

Genes: trpA, trpB, aroK, CSAL_RS11030, aroB, CSAL_RS11810, trpE, aroE, CSAL_RS01470, pheA, aroC, CSAL_RS06410, trpD, aroQ, CSAL_RS08275, CSAL_RS03035, trpC